Cardiolipin Biosynthesis CL(i-12:0/a-15:0/i-12:0/i-16:0) (SMP0049885, PW050793)

Organism: Homo sapiens
Category: Disease

Description:
Cardiolipin (CL) is an important component of the inner mitochondrial membrane where it constitutes about 20% of the total lipid composition. It is essential for the optimal function of numerous enzymes that are involved in mitochondrial energy metabolism. (Wikipedia) Cardiolipin biosynthesis occurs mainly in the mitochondria, but there also exists an alternative synthesis route for CDP-diacylglycerol that takes place in the endoplasmic reticulum. This second route may supplement this pathway. All membrane-localized enzymes are coloured dark green in the image. First, dihydroxyacetone phosphate (or glycerone phosphate) from glycolysis is used by the cytosolic enzyme glycerol-3-phosphate dehydrogenase [NAD(+)] to synthesize sn-glycerol 3-phosphate. Second, the mitochondrial outer membrane enzyme glycerol-3-phosphate acyltransferase esterifies an acyl-group to the sn-1 position of sn-glycerol 3-phosphate to form 1-acyl-sn-glycerol 3-phosphate (lysophosphatidic acid or LPA). Third, the enzyme 1-acyl-sn-glycerol-3-phosphate acyltransferase converts LPA into phosphatidic acid (PA or 1,2-diacyl-sn-glycerol 3-phosphate) by esterifying an acyl-group to the sn-2 position of the glycerol backbone. PA is then transferred to the inner mitochondrial membrane to continue cardiolipin synthesis. Fourth, magnesium-dependent phosphatidate cytidylyltransferase catalyzes the conversion of PA into CDP-diacylglycerol. Fifth, CDP-diacylglycerol--glycerol-3-phosphate 3-phosphatidyltransferase synthesizes phosphatidylglycerophosphate (PGP). Sixth, phosphatidylglycerophosphatase and protein-tyrosine phosphatase dephosphorylates PGP to form phosphatidylglycerol (PG). Last, cardiolipin synthase catalyzes the synthesis of cardiolipin by transferring a phosphatidyl group from a second CDP-diacylglycerol to PG. It requires a divalent metal cation cofactor. Newly synthesized cardiolipins undergo remodeling, a process carried out by the enzyme tafazzin. A mutated tafazzin gene disrupts this post-synthetic remodeling and causes Barth syndrome (BTHS), an X-linked human disease (PMID: 16973164). BTHS patients seem to lack acyl specificity and consequently, many potential cardiolipin species can exist (PMID: 16226238).

Steps:
1. NADH + Dihydroxyacetone phosphate + Hydrogen Ion => NAD + Glycerol 3-phosphate; catalyst: Glycerol-3-phosphate dehydrogenase [NAD(+)], cytoplasmic (GPD1)
2. Isododecanoyl-CoA + Glycerol 3-phosphate => Coenzyme A + LPA(i-12:0/0:0); catalyst: Glycerol-3-phosphate acyltransferase 1, mitochondrial (GPAM)
3. LPA(i-12:0/0:0) + Anteisopentadecanoyl-CoA => Coenzyme A + PA(i-12:0/a-15:0); catalyst: 1-acyl-sn-glycerol-3-phosphate acyltransferase epsilon (AGPAT5)
4. Cytidine triphosphate + PA(i-12:0/a-15:0) => CDP-DG(i-12:0/a-15:0) + Pyrophosphate; catalyst: Phosphatidate cytidylyltransferase 2 (CDS2); EC 2.7.7.41
5. CDP-DG(i-12:0/a-15:0) + Glycerol 3-phosphate => Cytidine monophosphate + PGP(i-12:0/a-15:0); catalyst: CDP-diacylglycerol--glycerol-3-phosphate 3-phosphatidyltransferase, mitochondrial (PGS1); EC 2.7.8.5
6. Water + PGP(i-12:0/a-15:0) => PG(i-12:0/a-15:0) + Phosphate; catalyst: Phosphatidylglycerophosphatase and protein-tyrosine phosphatase 1 (PTPMT1)
7. CDP-DG(i-12:0/i-16:0) + PG(i-12:0/a-15:0) => Cytidine monophosphate + CL(i-12:0/a-15:0/i-12:0/i-16:0); catalyst: Cardiolipin synthase (CRLS1)

Linked pathways:
Glycolysis via Dihydroxyacetone phosphate

Proteins:
Phosphatidate cytidylyltransferase 2 (CDS2, O95674); Cardiolipin synthase (CRLS1, Q9UJA2); CDP-diacylglycerol--glycerol-3-phosphate 3-phosphatidyltransferase, mitochondrial (PGS1, Q32NB8); Glycerol-3-phosphate acyltransferase 1, mitochondrial (GPAM, Q9HCL2); Glycerol-3-phosphate dehydrogenase [NAD(+)], cytoplasmic (GPD1, P21695); Phosphatidylglycerophosphatase and protein-tyrosine phosphatase 1 (PTPMT1, Q8WUK0); 1-acyl-sn-glycerol-3-phosphate acyltransferase epsilon (AGPAT5, Q9NUQ2)

Metabolites:
Anteisopentadecanoyl-CoA; CDP-DG(i-12:0/a-15:0); CDP-DG(i-12:0/i-16:0); CL(i-12:0/a-15:0/i-12:0/i-16:0); Coenzyme A; Cytidine monophosphate; Cytidine triphosphate; Dihydroxyacetone phosphate; Glycerol 3-phosphate; Hydrogen Ion; Isododecanoyl-CoA; LPA(i-12:0/0:0); NAD; NADH; PA(i-12:0/a-15:0); PG(i-12:0/a-15:0); PGP(i-12:0/a-15:0); Phosphate; Pyrophosphate; Water

References:
PMID 16678169, PMID 21173190, PMID 22409430, PMID 18238778, PMID 16460752, PMID 24549054, PMID 7772607, PMID 14702039, PMID 17974005